# De Novo Triacylglycerol Biosynthesis TG(i-21:0/i-12:0/10:0) (PW150132)

Organism: Mus musculus
Category: Metabolic
Propagated by homology from PW042134

## Description
A triglyceride (TG, triacylglycerol, TAG, or triacylglyceride) is an ester derived from glycerol and three fatty acids. Triglycerides are the main constituents of body fat in humans and other animals, as well as vegetable fat. They are also present in the blood to enable the bidirectional transference of adipose fat and blood glucose from the liver, and are a major component of human skin oils. (Wikipedia) De novo biosynthesis of triglycerides is also known as the phosphatidic acid pathway, and it is mainly associated with the liver and adipose tissue. All membrane-localized enzymes are coloured dark green in the image. First, dihydroxyacetone phosphate (or glycerone phosphate) from glycolysis is used by the cytosolic enzyme glycerol-3-phosphate dehydrogenase [NAD(+)] to synthesize sn-glycerol 3-phosphate. Second, the mitochondrial outer membrane enzyme glycerol-3-phosphate acyltransferase esterifies an acyl-group to the sn-1 position of sn-glycerol 3-phosphate to form 1-acyl-sn-glycerol 3-phosphate (lysophosphatidic acid or LPA). The next three steps are localized to the endoplasmic reticulum membrane. The enzyme 1-acyl-sn-glycerol-3-phosphate acyltransferase converts LPA into phosphatidic acid (1,2-diacyl-sn-glycerol 3-phosphate) by esterifying an acyl-group to the sn-2 position of the glycerol backbone. Next, magnesium-dependent phosphatidate phosphatase catalyzes the conversion of phosphatidic acid into diacylglycerol. Last, the enzyme diacylglycerol O-acyltransferase synthesizes triacylglycerol from diacylglycerol and a fatty acyl-CoA.

## Proteins
Glycerol-3-phosphate dehydrogenase [NAD(+)], cytoplasmic (Gpd1, P13707)

## Metabolites
Coenzyme A; Decanoyl-CoA; DG(i-21:0/i-12:0/0:0); Dihydroxyacetone phosphate; Glycerol 3-phosphate; Hydrogen Ion; Isododecanoyl-CoA; Isoheneicosanoyl-CoA; LysoPA(i-21:0/0:0); NAD; NADH; PA(i-21:0/i-12:0); Phosphate; TG(i-21:0/i-12:0/10:0); Water

## Reactions among these elements
1. Dihydroxyacetone phosphate + NADH => Glycerol 3-phosphate + NAD; enzyme: Glycerol-3-phosphate dehydrogenase [NAD(+)], cytoplasmic (Gpd1)
2. Isoheneicosanoyl-CoA + Glycerol 3-phosphate => Coenzyme A + LysoPA(i-21:0/0:0); enzyme: Glycerol-3-phosphate acyltransferase (Gpam)
3. LysoPA(i-21:0/0:0) + Isododecanoyl-CoA => Coenzyme A + PA(i-21:0/i-12:0); enzyme: 1-Acyl-sn-glycerol-3-phosphate acyltransferase (Agpat2)
4. PA(i-21:0/i-12:0) + Water => DG(i-21:0/i-12:0/0:0) + Phosphate; enzyme: Phosphatidate phosphatase (Lpin1)
5. DG(i-21:0/i-12:0/0:0) + Decanoyl-CoA => TG(i-21:0/i-12:0/10:0) + Coenzyme A; enzyme: Diacylglycerol O-acyltransferase